One subsystem of AGORA2 Escherichia coli 99 0814, a genome-scale metabolic model of Escherichia coli 99 0814, version 2.01: 21 reactions and 16 genes.

reaction | equation | compartment | EC | gene rule | PMID
adenosylcobinamide amidohydrolase | adenosyl-cobyric acid + 1-Aminopropan-2-ol <=> Adenosyl cobinamide + H2O | cytosol | 3.5.1.90 | WP_001322278.1 | -
Adenosyl cobinamide kinase | Adenosyl cobinamide + ATP => Adenosyl cobinamide phosphate + ADP + H+ | cytosol | 2.7.1.156 | BC51_RS11925 or (WP_000951872.1 or BC51_RS22845) | -
Adenosyl cobinamide phosphate guanyltransferase | Adenosyl cobinamide phosphate + GTP + H+ => Adenosine-GDP-cobinamide + Diphosphate | cytosol | 2.7.1.156 | 1005434.3.2661_35.peg | -
Adenosylcobalamin 5-phosphate synthase | Adenosine-GDP-cobinamide + N1-(alpha-D-ribosyl)-5,6-dimethylbenzimidazole => Adenosylcobalamin + GMP + H+ | cytosol | 3.1.3.73 | 1005434.3.2660_37.peg | -
cob(I)alamin adenosyltransferase | ATP + Cob(I)alamin + H+ <=> Adenosylcobalamin + triphosphate(5-) | cytosol | 2.5.1.17 | - | -
Cobinamide adenyltransferase | ATP + Cobinamide + H+ <=> Adenosyl cobinamide + triphosphate(5-) | cytosol | 2.5.1.17 | BC51_RS19255 or BC51_RS15395 | -
Adenosyl cobinamide kinase (GTP) | Adenosyl cobinamide + GTP => Adenosyl cobinamide phosphate + GDP + H+ | cytosol | 2.7.1.156 | BC51_RS11925 or (BC51_RS22845 or WP_000951872.1) | -
adenosylcobinamide-phosphate synthase | adenosyl-cobyric acid + 1-Aminopropan-2-ol + ATP => Adenosyl cobinamide + ADP + H+ + phosphate | cytosol | 6.3.1.10 | 1005434.3.1689.peg | -
adenosylcobinamide-phosphate synthase | adenosyl-cobyric acid + D-1-Aminopropan-2-ol O-phosphate + ATP => Adenosyl cobinamide phosphate + ADP + H+ + phosphate | cytosol | 6.3.1.10 | 1005434.3.1689.peg | -
precorrin-4 C11-methyltransferase | S-Adenosyl-L-methionine + cobalt-precorrin 4 => S-Adenosyl-L-homocysteine + cobalt-precorrin 5 + H+ | cytosol | 2.1.1.133 | - | -
S adenosyl L methionine precorrin 1 C methyltransferase | S-Adenosyl-L-methionine + Precorrin 1 <=> S-Adenosyl-L-homocysteine + dihydrosirohydrochlorin | cytosol | - | BC51_RS05385 | -
S adenosyl L methionine uroporphyrinogen III C methyltransferase | S-Adenosyl-L-methionine + Uroporphyrinogen III <=> S-Adenosyl-L-homocysteine + H+ + Precorrin 1 | cytosol | - | BC51_RS05385 | -
sirohydrochlorin dehydrogenase (NAD) | dihydrosirohydrochlorin + NAD+ => H+ + NADH + sirohydrochlorin | cytosol | 1.3.1.76, 2.1.1.107 | 1005434.3.4086_1.peg or 1005434.3.4086_1.peg | -
sirohydrochlorin ferrochelatase | Fe2+ + sirohydrochlorin => 3 H+ + Siroheme | cytosol | 2.1.1.107, 1.3.1.76, 4.99.1.4 | BC51_RS05385 | -
precorrin-5 C1-methyltransferase | S-Adenosyl-L-methionine + cobalt-precorrin 5 + H2O => Acetaldehyde + S-Adenosyl-L-homocysteine + cobalt-precorrin 6 + H+ | cytosol | 2.1.1.- | - | -
Oxygen Independent coproporphyrinogen-III oxidase | 2 S-Adenosyl-L-methionine + Coproporphyrinogen III => 2 CO2 + 2 5-Deoxyadenosine + 2 L-methionine + Protoporphyrinogen IX | cytosol | 1.3.99.22 | BC51_RS02775 | -
protoporphyrinogen oxidase (anaerobic) | 3 Fumarate + Protoporphyrinogen IX => Protoporphyrin + 3 Succinate | cytosol | 1.3.3.4 | BC51_RS0126715 | -
cob(II)yrinic acid a,c-diamide reductase | 2 Cob(II)yrinate a,c diamide + NADH => 2 Cob(I)yrinate a,c diamide + H+ + NAD+ | cytosol | 1.16.8.1 | - | -
cob(I)yrinic acid a,c-diamide adenosyltransferase | ATP + Cob(I)yrinate a,c diamide + H+ => Adenosyl cobyrinate diamide + triphosphate(5-) | cytosol | 2.5.1.17 | 1005434.3.1054_31.peg or 1005434.3.1903_31.peg | -
L threonine kinase | ATP + L-threonine => ADP + H+ + L-Threonine O-3-phosphate | cytosol | 2.7.1.177 | - | -
alpha-ribazole 5-phosphate phosphatase | N1-(5-Phospho-alpha-D-ribosyl)-5,6-dimethylbenzimidazole + H2O => phosphate + N1-(alpha-D-ribosyl)-5,6-dimethylbenzimidazole | cytosol | 3.1.3.- | BC51_RS19815 | -

Genes: 1005434.3.2661_35.peg, WP_001322278.1, 1005434.3.1689.peg, BC51_RS11925, WP_000951872.1, BC51_RS22845, 1005434.3.2660_37.peg, BC51_RS19255, BC51_RS15395, BC51_RS02775, 1005434.3.1054_31.peg, 1005434.3.1903_31.peg, BC51_RS05385, BC51_RS0126715, BC51_RS19815, 1005434.3.4086_1.peg

Subsystem: Vitamin B12 metabolism